phosphatidylglycerol synthesis, chloroplast in an organism or community that the file does not name
Subsystem of Model Exported from COBRA Toolbox (emilpaulitz/PCM), a genome-scale metabolic model of an organism or community that the file does not name. It holds 7 reactions and 7 genes.

1. palmitoyl-glycerolipid 3-E-desaturase, EC 1.14.19.43
   O2, oxygen [chloroplast] + 2 H+, proton [chloroplast] + 2 Reduced ferredoxin [chloroplast] + [GP0401] PG(18:1(9Z)/16:0), prokaryotic [chloroplastMembrane] + 45.1275 prot_G00371 [chloroplast] => 2 H2O, water [chloroplast] + 2 Oxidized ferredoxin [chloroplast] + [GP0401] PG(18:1(9Z)/16:1(3E)), prokaryotic [chloroplastMembrane]
   Genes: ATCol_0_1G53870

2. phosphatidylglycerol-phosphate phosphatase, EC 3.1.3.27
   H2O, water [chloroplast] + [GP0501] PGP(18:1(9Z)/16:0), prokaryotic [chloroplastMembrane] + 0.374375 prot_G00632 [chloroplast] => Orthophosphate [chloroplast] + [GP0401] PG(18:1(9Z)/16:0), prokaryotic [chloroplastMembrane]
   Genes: ATCol_0_3G52420

3. palmitoyl-glycerolipid 3-E-desaturase, EC 1.14.19.43
   O2, oxygen [chloroplast] + 2 H+, proton [chloroplast] + 2 Reduced ferredoxin [chloroplast] + [GP0401] PG(18:1(9Z)/16:0), prokaryotic [chloroplastMembrane] + 41.3382 prot_G00502 [chloroplast] => 2 H2O, water [chloroplast] + 2 Oxidized ferredoxin [chloroplast] + [GP0401] PG(18:1(9Z)/16:1(3E)), prokaryotic [chloroplastMembrane]
   Genes: ATCol_0_2G28450

4. omega-6 fatty acid desaturase, chloroplastic, EC 1.14.19.23
   O2, oxygen [chloroplast] + 2 H+, proton [chloroplast] + 2 Reduced ferredoxin [chloroplast] + [GP0401] PG(18:1(9Z)/16:1(3E)), prokaryotic [chloroplastMembrane] + 91.6688 prot_G00988 [chloroplast] => 2 H2O, water [chloroplast] + 2 Oxidized ferredoxin [chloroplast] + [GP0401] PG(18:2(9Z,12Z)/16:1(3E)), prokaryotic [chloroplastMembrane]
   Genes: ATCol_0_4G42120

5. sn-2 acyl-lipid omega-3 desaturase, chloroplastic, EC 1.14.19.35
   O2, oxygen [chloroplast] + 2 H+, proton [chloroplast] + 2 Reduced ferredoxin [chloroplast] + [GP0401] PG(18:2(9Z,12Z)/16:1(3E)), prokaryotic [chloroplastMembrane] + 70.4363 prot_G00752 [chloroplast] => 2 H2O, water [chloroplast] + 2 Oxidized ferredoxin [chloroplast] + [GP0401] PG(18:3(9Z,12Z,15Z)/16:1(3E)), prokaryotic [chloroplastMembrane]
   Genes: ATCol_0_3G19540

6. sn-2 acyl-lipid omega-3 desaturase, chloroplastic, EC 1.14.19.35
   O2, oxygen [chloroplast] + 2 H+, proton [chloroplast] + 2 Reduced ferredoxin [chloroplast] + [GP0401] PG(18:2(9Z,12Z)/16:1(3E)), prokaryotic [chloroplastMembrane] + 69.0637 prot_G01177 [chloroplast] => 2 H2O, water [chloroplast] + 2 Oxidized ferredoxin [chloroplast] + [GP0401] PG(18:3(9Z,12Z,15Z)/16:1(3E)), prokaryotic [chloroplastMembrane]
   Genes: ATCol_0_5G14150

7. palmitoyl-glycerolipid 3-E-desaturase, EC 1.14.19.43
   O2, oxygen [chloroplast] + 2 H+, proton [chloroplast] + 2 Reduced ferredoxin [chloroplast] + [GP0401] PG(18:1(9Z)/16:0), prokaryotic [chloroplastMembrane] + 49.8987 prot_G00955 [chloroplast] => 2 H2O, water [chloroplast] + 2 Oxidized ferredoxin [chloroplast] + [GP0401] PG(18:1(9Z)/16:1(3E)), prokaryotic [chloroplastMembrane]
   Genes: ATCol_0_4G38380

Genes: ATCol_0_1G53870, ATCol_0_2G28450, ATCol_0_4G38380, ATCol_0_4G42120, ATCol_0_3G19540, ATCol_0_5G14150, ATCol_0_3G52420